A KEGG organism pathway
Organism: Helicobacter pylori ELS37 (Prokaryotes > Bacteria > Campylobacterota > Helicobacter)
Derived from the reference map by orthology, which does not show that the pathway is active here.

## Reaction sequence 1
1) GTP => Formamidopyrimidine nucleoside triphosphate. GTP + H2O <=> Formamidopyrimidine nucleoside triphosphate (R00428, EC 3.5.4.16). Catalysed by GTP cyclohydrolase IA: folE (HPELS_01865); GTP cyclohydrolase I: HPELS_01705.
2) Formamidopyrimidine nucleoside triphosphate => 2,5-Diaminopyrimidine nucleoside triphosphate. Formamidopyrimidine nucleoside triphosphate + H2O <=> 2,5-Diaminopyrimidine nucleoside triphosphate + Formate (R05046, EC 3.5.4.16). Catalysed by GTP cyclohydrolase IA: folE; GTP cyclohydrolase I: HPELS_01705.
3) 2,5-Diaminopyrimidine nucleoside triphosphate <=> 2,5-Diamino-6-(5'-triphosphoryl-3',4'-trihydroxy-2'-oxopentyl)-amino-4-oxopyrimidine (R05048, EC 3.5.4.16). Catalysed by GTP cyclohydrolase IA: folE; GTP cyclohydrolase I: HPELS_01705.
4) 2,5-Diamino-6-(5'-triphosphoryl-3',4'-trihydroxy-2'-oxopentyl)-amino-4-oxopyrimidine => 7,8-Dihydroneopterin 3'-triphosphate. 7,8-Dihydroneopterin 3'-triphosphate + H2O <=> 2,5-Diamino-6-(5'-triphosphoryl-3',4'-trihydroxy-2'-oxopentyl)-amino-4-oxopyrimidine (R04639, EC 3.5.4.16). Catalysed by GTP cyclohydrolase IA: folE; GTP cyclohydrolase I: HPELS_01705.
5) 7,8-Dihydroneopterin 3'-triphosphate => 6-Carboxy-5,6,7,8-tetrahydropterin. 7,8-Dihydroneopterin 3'-triphosphate + H2O <=> 6-Carboxy-5,6,7,8-tetrahydropterin + Acetaldehyde + Triphosphate (R09959, EC 4.1.2.50). Catalysed by 6-pyruvoyltetrahydropterin/6-carboxytetrahydropterin synthase: HPELS_01845.
6) 6-Carboxy-5,6,7,8-tetrahydropterin => 7-Carboxy-7-carbaguanine. 6-Carboxy-5,6,7,8-tetrahydropterin <=> 7-Carboxy-7-carbaguanine + Ammonia (R10002, EC 4.3.99.3). Catalysed by 7-carboxy-7-deazaguanine synthase: HPELS_01840.
7) 7-Carboxy-7-carbaguanine => 7-Cyano-7-carbaguanine. 2 ATP + Ammonia + 7-Carboxy-7-carbaguanine <=> 2 AMP + 2 Diphosphate + 7-Cyano-7-carbaguanine (R09978, EC 6.3.4.20). Catalysed by 7-cyano-7-deazaguanine synthase: HPELS_03350.
8) 7-Cyano-7-carbaguanine => 7-Aminomethyl-7-carbaguanine. 7-Aminomethyl-7-carbaguanine + 2 NADP+ <=> 7-Cyano-7-carbaguanine + 2 NADPH + 2 H+ (R07605, EC 1.7.1.13). Catalysed by 7-cyano-7-deazaguanine reductase: HPELS_07240.

## Reaction sequence 2
1) GTP => (8S)-3',8-Cyclo-7,8-dihydroguanosine 5'-triphosphate. GTP + S-Adenosyl-L-methionine + Reduced acceptor <=> (8S)-3',8-Cyclo-7,8-dihydroguanosine 5'-triphosphate + 5'-Deoxyadenosine + L-Methionine + Acceptor (R09394, EC 4.1.99.22). Catalysed by GTP 3',8-cyclase: moaA (HPELS_02675).
2) (8S)-3',8-Cyclo-7,8-dihydroguanosine 5'-triphosphate => Precursor Z. (8S)-3',8-Cyclo-7,8-dihydroguanosine 5'-triphosphate + H2O <=> Precursor Z + Diphosphate (R11372, EC 4.6.1.17). Catalysed by cyclic pyranopterin monophosphate synthase: moaC (HPELS_02530).
3) Precursor Z => Molybdopterin. Precursor Z + 2 Thiocarboxy-[sulfur-carrier protein] <=> Molybdopterin + 2 Sulfur-carrier protein (R09395, EC 2.8.1.12). Catalysed by molybdopterin synthase catalytic subunit: HPELS_02520.
4) Molybdopterin => Adenylated molybdopterin. ATP + Molybdopterin <=> Diphosphate + Adenylated molybdopterin (R09726, EC 2.7.7.75). Catalysed by molybdopterin adenylyltransferase: mogA (HPELS_02525).
5) Adenylated molybdopterin => Molybdoenzyme molybdenum cofactor. Adenylated molybdopterin + Molybdate <=> Molybdoenzyme molybdenum cofactor + AMP + H2O (R09735, EC 2.10.1.1). Catalysed by molybdopterin molybdotransferase: HPELS_00865.

## Reaction sequence 3 (genes listed for only part of it)
1) GTP => Formamidopyrimidine nucleoside triphosphate. Reaction R00428 (folE, HPELS_01705), as in step 1 of reaction sequence 1.
2) Formamidopyrimidine nucleoside triphosphate => 2,5-Diaminopyrimidine nucleoside triphosphate. Reaction R05046 (folE, HPELS_01705), as in step 2 of reaction sequence 1.
3) 2,5-Diaminopyrimidine nucleoside triphosphate => 2,5-Diamino-6-(5'-triphosphoryl-3',4'-trihydroxy-2'-oxopentyl)-amino-4-oxopyrimidine. Reaction R05048 (folE, HPELS_01705), as in step 3 of reaction sequence 1.
4) 2,5-Diamino-6-(5'-triphosphoryl-3',4'-trihydroxy-2'-oxopentyl)-amino-4-oxopyrimidine => 7,8-Dihydroneopterin 3'-triphosphate. Reaction R04639 (folE, HPELS_01705), as in step 4 of reaction sequence 1.
5) 7,8-Dihydroneopterin 3'-triphosphate => Dihydroneopterin phosphate. Reaction R04638. No gene is listed for this step.
6) Dihydroneopterin phosphate => 7,8-Dihydroneopterin. Reaction R04621. No gene is listed for this step.
7) 7,8-Dihydroneopterin => 6-(Hydroxymethyl)-7,8-dihydropterin. 7,8-Dihydroneopterin <=> Glycolaldehyde + 6-(Hydroxymethyl)-7,8-dihydropterin (R03504, EC 4.1.2.25). Catalysed by 7,8-dihydroneopterin aldolase/epimerase/oxygenase: HPELS_07775.
8) 6-(Hydroxymethyl)-7,8-dihydropterin => 6-Hydroxymethyl-7,8-dihydropterin diphosphate. ATP + 6-(Hydroxymethyl)-7,8-dihydropterin <=> AMP + 6-Hydroxymethyl-7,8-dihydropterin diphosphate (R03503, EC 2.7.6.3). Catalysed by 2-amino-4-hydroxy-6-hydroxymethyldihydropteridine diphosphokinase: HPELS_04685.
9) From the product of step 7: 6-(Hydroxymethyl)-7,8-dihydropterin => Dihydropteroate. 6-(Hydroxymethyl)-7,8-dihydropterin + 4-Aminobenzoate <=> Dihydropteroate + H2O (R03066, EC 2.5.1.15). Catalysed by dihydropteroate synthase: HPELS_06390.
10) From the product of step 8: 6-Hydroxymethyl-7,8-dihydropterin diphosphate => Dihydropteroate. 6-Hydroxymethyl-7,8-dihydropterin diphosphate + 4-Aminobenzoate <=> Diphosphate + Dihydropteroate (R03067, EC 2.5.1.15). Catalysed by dihydropteroate synthase: HPELS_06390.
11) Dihydropteroate => Dihydrofolate. ATP + Dihydropteroate + L-Glutamate <=> ADP + Orthophosphate + Dihydrofolate (R02237, EC 6.3.2.12, 6.3.2.17). Catalysed by dihydrofolate synthase / folylpolyglutamate synthase: HPELS_08060.
12) Dihydrofolate <=> Tetrahydrofolate. Reaction R00936 or R00939. No gene is listed for this step.

## Further reactions
GTP => 2,5-Diamino-6-(5-phospho-D-ribosylamino)pyrimidin-4(3H)-one. GTP + 4 H2O <=> Formate + 2,5-Diamino-6-(5-phospho-D-ribosylamino)pyrimidin-4(3H)-one + 2 Orthophosphate (R00425, EC 3.5.4.25). Catalysed by GTP cyclohydrolase II: ribA (HPELS_02510); 3,4-dihydroxy 2-butanone 4-phosphate synthase / GTP cyclohydrolase II: HPELS_02500.
7,8-Dihydroneopterin 3'-triphosphate => 6-Pyruvoyltetrahydropterin. 7,8-Dihydroneopterin 3'-triphosphate <=> 6-Pyruvoyltetrahydropterin + Triphosphate (R04286, EC 4.2.3.12). Catalysed by 6-pyruvoyltetrahydropterin/6-carboxytetrahydropterin synthase: HPELS_01845.
7,8-Dihydroneopterin => 7,8-Dihydroxanthopterin. 7,8-Dihydroneopterin + Oxygen <=> 7,8-Dihydroxanthopterin + Formate + Glycolaldehyde (R11037, EC 1.13.11.81). Catalysed by 7,8-dihydroneopterin aldolase/epimerase/oxygenase: HPELS_07775.
7,8-Dihydroneopterin <=> 7,8-Dihydromonapterin (R11073, EC 5.1.99.8). Catalysed by 7,8-dihydroneopterin aldolase/epimerase/oxygenase: HPELS_07775.
Tetrahydrofolate <=> THF-L-glutamate. ATP + Tetrahydrofolate + L-Glutamate <=> ADP + Orthophosphate + THF-L-glutamate (R00942, EC 6.3.2.17). Catalysed by dihydrofolate synthase / folylpolyglutamate synthase: HPELS_08060.
Molybdoenzyme molybdenum cofactor => Guanylyl molybdenum cofactor. Molybdoenzyme molybdenum cofactor + GTP <=> Guanylyl molybdenum cofactor + Diphosphate (R11581, EC 2.7.7.77). Catalysed by molybdenum cofactor guanylyltransferase: HPELS_02670.
Chorismate => 4-Amino-4-deoxychorismate. Chorismate + L-Glutamine <=> 4-Amino-4-deoxychorismate + L-Glutamate (R01716, EC 2.6.1.85). Catalysed by para-aminobenzoate synthetase / 4-amino-4-deoxychorismate lyase: HPELS_05275.
4-Amino-4-deoxychorismate => 4-Aminobenzoate. 4-Amino-4-deoxychorismate <=> 4-Aminobenzoate + Pyruvate (R05553, EC 4.1.3.38). Catalysed by para-aminobenzoate synthetase / 4-amino-4-deoxychorismate lyase: HPELS_05275.
THF-polyglutamate <=> THF-polyglutamate. ATP + THF-polyglutamate(n) + L-Glutamate <=> ADP + Orthophosphate + THF-polyglutamate(n+1) (R04241, EC 6.3.2.17). Catalysed by dihydrofolate synthase / folylpolyglutamate synthase: HPELS_08060.

The pathway described above: Folate biosynthesis - Helicobacter pylori ELS37
KEGG pathway hpe00790
Class: Metabolism > Metabolism of cofactors and vitamins

## Modules complete in this genome
Molybdenum cofactor biosynthesis, GTP => molybdenum cofactor (M00880)
PreQ1 biosynthesis, GTP => 7-Aminomethyl-7-deazaguanine (M00988)
